One subsystem of 158879.11 (emmamglass/PATHGENN), a genome-scale metabolic model of Staphylococcus aureus subsp. aureus N315: 6 reactions and 5 genes.
The model file names no subsystems; reactions are grouped by the subsystem or pathway that their identifiers have in BiGG, VMH, KEGG or MetaCyc, so a group may be only a fragment of its pathway.
Gene identifiers with a prefix, such as sau:SA0143, appear to be sequence matches in KEGG and can belong to other species.

1. butanal dehydrogenase, EC 1.2.1.10, 1.2.1.57, 1.2.1.87
   Butanal + NAD + CoA <=> Butyryl-CoA + NADH + H+  (cytosol)
   Genes: sau:SA0143

2. (S)-2-Hydroxy-2-Methyl-3-Oxobutanoate Carboxy-Lyase, EC 4.1.1.5
   H+ + (2S)-2-hydroxy-2-methyl-3-oxobutanoate => (-)-acetoin + CO2  (cytosol)
   Genes: sau:SA2394 or sau:SA2007

3. (R)-Acetoin:NAD+ oxidoreductase, EC 1.1.1.303
   NAD + (-)-acetoin <=> NADH + H+ + DTYL  (cytosol)
   Genes: sau:SA0122

4. Acetoin:NAD+ oxidoreductase, EC 1.1.1.-, 1.1.1.304, 1.1.1.5
   ACTN + NAD <=> DTYL + NADH + H+  (cytosol)
   Genes: sav:SAV2472 or sau:SA0122

5. (S,S)-Butane-2,3-diol:NAD+ oxidoreductase, EC 1.1.1.76
   (S,S)-2,3-Butanediol + NAD <=> NADH + H+ + ACTN  (cytosol)
   Genes: sav:SAV2472 or sau:SA0122

6. (R,R)-Butane-2,3-diol:NAD+ oxidoreductase, EC 1.1.1.4
   BDOH + NAD <=> NADH + H+ + ACTN  (cytosol)
   Genes: sau:SA0122

Subsystem: Butanoate metabolism